Aminosugar metabolism in Escherichia coli P0305260 6
Subsystem of AGORA2 Escherichia coli P0305260 6, a genome-scale metabolic model of Escherichia coli P0305260 6, version 2.01. It holds 13 reactions and 13 genes.

- N-acetylneuraminate -> N-acetyl-D-mannosamine + Pyruvate in the cytosol. N-Acetylneuraminate lyase (EC 4.1.3.3), encoded by ECP03052606_RS17225.
- N-acetyl-D-mannosamine + ATP -> N-acetyl-D-mannosamine 6-phosphate(2-) + ADP + H+ in the cytosol. N-Acetyl-D-Mannosamine Kinase (EC 2.7.1.60), encoded by ECP03052606_RS17210.
- N-acetyl-D-mannosamine 6-phosphate(2-) <-> N-acetyl-D-glucosamine 6-phosphate(2-) in the cytosol. N-acetylmannosamine 6-phosphate epimerase (EC 5.1.3.9), encoded by ECP03052606_RS17215.
- N-acetyl-D-glucosamine 6-phosphate(2-) + H2O -> Acetate + D-Glucosamine 6-phosphate in the cytosol. N-Acetylglucosamine-6-Phosphate Deacetylase (EC 3.5.1.25), encoded by ECP03052606_RS03530.
- D-Glucosamine 6-phosphate + H2O -> D-Fructose 6-phosphate + Ammonium in the cytosol. Glucosamine-6-Phosphate Deaminase (EC 3.5.99.6), encoded by ECP03052606_RS03535.
- D-Fructose 6-phosphate + L-glutamine -> D-Glucosamine 6-phosphate + L-glutamate in the cytosol. Glutamine-Fructose-6-Phosphate Transaminase (EC 2.6.1.16), encoded by 1116080.3.3930.peg.
- H2O + UDP-N-acetyl-alpha-D-glucosamine(2-) <-> N-acetyl-D-mannosamine + H+ + UDP in the cytosol. UDP-N-acetyl-D-glucosamine 2-epimerase (Hydrolysis) (EC 3.2.1.183, 5.1.3.14, 5.1.3.7), encoded by ECP03052606_RS11115 or ECP03052606_RS20280.
- N-Acetyl-D-glucosamine 1-phosphate + H+ + UTP -> Diphosphate + UDP-N-acetyl-alpha-D-glucosamine(2-) in the cytosol. UDP-N-Acetylglucosamine Diphosphorylase (EC 2.7.7.23), encoded by 1116080.3.3931_5_4.peg.
- UDP-N-acetyl-alpha-D-glucosamine(2-) <-> UDP-N-acetyl-D-mannosamine in the cytosol. UDP-N-acetylglucosamine 2-epimerase (EC 5.1.3.14), encoded by ECP03052606_RS11115 or ECP03052606_RS20280.
- H2O + 2 NAD+ + UDP-N-acetyl-D-mannosamine -> 3 H+ + 2 NADH + UDP-N-acetyl-D-mannosaminouronate in the cytosol. UDP-N-acetyl-D-mannosamine oxidoreductase (EC 1.1.1.336), encoded by ECP03052606_RS20285.
- UDP-N-acetyl-alpha-D-glucosamine(2-) <-> UDP-N-acetyl-D-galactosamine(2-) in the cytosol. UDP-N-Acetylglucosamine 4-Epimerase (EC 5.1.3.7), encoded by ECP03052606_RS04015 or ECP03052606_RS04015.
- (R)-3-Hydroxytetradecanoyl-[acyl-carrier protein] + UDP-N-acetyl-alpha-D-glucosamine(2-) <-> acyl carrier protein + UDP-3-O-(3-hydroxytetradecanoyl)-N-acetylglucosamine in the cytosol. UDP-N-acetylglucosamine acyltransferase (EC 2.3.1.129), encoded by ECP03052606_RS00850.
- Phosphoenolpyruvate + UDP-N-acetyl-alpha-D-glucosamine(2-) <-> phosphate + UDP-N-acetyl-3-O-(1-carboxyvinyl)-D-glucosamine in the cytosol. UDP-N-acetylglucosamine 1-carboxyvinyltransferase (EC 2.5.1.7), encoded by ECP03052606_RS17060.

Genes: ECP03052606_RS17225, ECP03052606_RS03530, ECP03052606_RS17215, ECP03052606_RS17210, ECP03052606_RS03535, 1116080.3.3930.peg, ECP03052606_RS20285, ECP03052606_RS11115, ECP03052606_RS20280, ECP03052606_RS04015, ECP03052606_RS00850, ECP03052606_RS17060, 1116080.3.3931_5_4.peg